Nucleotide metabolism - Haloarcula taiwanensis
KEGG pathway hta01232
Organism: Haloarcula taiwanensis (Prokaryotes > Archaea > Methanobacteriota > Haloarcula)
The steps and any description are KEGG's general ones. This genome's genes are matched to them by orthology.
Class: Pathway map

Pyrimidine ribonucleotide biosynthesis, UMP => UDP/UTP,CDP/CTP (module M00052, complete in this genome)
Step 1: UMP <=> UDP. ATP + UMP <=> ADP + UDP (R00158, EC 2.7.4.22). Catalysed by uridylate kinase: BVU17_02010.
Step 2: UDP <=> UTP. ATP + UDP <=> ADP + UTP (R00156, EC 2.7.4.6). Catalysed by nucleoside-diphosphate kinase: BVU17_04215.
Step 3: UTP => CTP. ATP + UTP + Ammonia <=> ADP + Orthophosphate + CTP (R00571, EC 6.3.4.2). Catalysed by CTP synthase: BVU17_03410. Alternatively: ATP + UTP + L-Glutamine + H2O <=> ADP + Orthophosphate + CTP + L-Glutamate (R00573, EC 6.3.4.2). Catalysed by CTP synthase: BVU17_03410.
Step 4: CTP <=> CDP. ATP + CDP <=> ADP + CTP (R00570, EC 2.7.4.6). Catalysed by nucleoside-diphosphate kinase: BVU17_04215.

Adenine ribonucleotide biosynthesis, IMP => ADP,ATP (module M00049, complete in this genome)
Step 1: IMP => N6-(1,2-Dicarboxyethyl)-AMP. GTP + IMP + L-Aspartate <=> GDP + Orthophosphate + N6-(1,2-Dicarboxyethyl)-AMP (R01135, EC 6.3.4.4). Catalysed by adenylosuccinate synthase: BVU17_09075.
Step 2: N6-(1,2-Dicarboxyethyl)-AMP => AMP. N6-(1,2-Dicarboxyethyl)-AMP <=> Fumarate + AMP (R01083, EC 4.3.2.2). Catalysed by adenylosuccinate lyase: BVU17_04595.
Step 3: AMP <=> ADP. ATP + AMP <=> 2 ADP (R00127, EC 2.7.4.3). Catalysed by adenylate kinase: BVU17_02870; adenylate kinase: BVU17_05425.
Step 4: ADP <=> ATP. ATP + NDP <=> ADP + Nucleoside triphosphate (R00331, EC 2.7.4.6). Catalysed by nucleoside-diphosphate kinase: BVU17_04215.

Deoxyribonucleotide biosynthesis, ADP/GDP/CDP/UDP => dATP/dGTP/dCTP/dUTP (module M00053, partly present)
Step 1: ADP => dADP. dADP + Thioredoxin disulfide + H2O <=> Thioredoxin + ADP (R02017, EC 1.17.4.1). Catalysed by ribonucleoside-diphosphate reductase alpha chain: BVU17_10540.
Step 2: dADP <=> dATP. ATP + dADP <=> ADP + dATP (R01137, EC 2.7.4.6). Catalysed by nucleoside-diphosphate kinase: BVU17_04215.
Step 3: New starting compound: GDP => dGDP. dGDP + Thioredoxin disulfide + H2O <=> GDP + Thioredoxin (R02019, EC 1.17.4.1). Catalysed by ribonucleoside-diphosphate reductase alpha chain: BVU17_10540.
Step 4: dGDP <=> dGTP. ATP + dGDP <=> ADP + dGTP (R01857, EC 2.7.4.6). Catalysed by nucleoside-diphosphate kinase: BVU17_04215.
Step 5: New starting compound: CDP => dCDP. dCDP + Thioredoxin disulfide + H2O <=> Thioredoxin + CDP (R02024, EC 1.17.4.1). Catalysed by ribonucleoside-diphosphate reductase alpha chain: BVU17_10540.
Step 6: dCDP <=> dCTP. ATP + dCDP <=> ADP + dCTP (R02326, EC 2.7.4.6). Catalysed by nucleoside-diphosphate kinase: BVU17_04215.
Step 7: New starting compound: UDP <=> dUDP. dUDP + Thioredoxin disulfide + H2O <=> Thioredoxin + UDP (R02018, EC 1.17.4.1). Catalysed by ribonucleoside-diphosphate reductase alpha chain: BVU17_10540.
Step 8: dUDP <=> dUTP. ATP + dUDP <=> ADP + dUTP (R02331, EC 2.7.4.6). Catalysed by nucleoside-diphosphate kinase: BVU17_04215.

Pyrimidine deoxyribonucleotide biosynthesis, UDP => dTTP (module M00938, partly present)
Step 1: UDP <=> dUDP. Reaction R02018 (BVU17_10540), as in step 7 of module M00053.
Step 2: dUDP <=> dUTP. Reaction R02331 (BVU17_04215), as in step 8 of module M00053.
Step 3: dUTP => dUMP. dUTP + H2O <=> dUMP + Diphosphate (R02100, EC 3.6.1.23). Catalysed by dUTP diphosphatase: BVU17_12790.
Step 4: dUMP => dTMP. 5,10-Methylenetetrahydrofolate + dUMP + NADPH + H+ <=> Tetrahydrofolate + dTMP + NADP+ (R06613, EC 2.1.1.148). Catalysed by thymidylate synthase (FAD): BVU17_08330.
Step 5: dTMP => dTDP. ATP + dTMP <=> ADP + dTDP (R02094, EC 2.7.4.9). Catalysed by dTMP kinase: BVU17_02600.
Step 6: dTDP <=> dTTP. ATP + dTDP <=> ADP + dTTP (R02093, EC 2.7.4.6). Catalysed by nucleoside-diphosphate kinase: BVU17_04215.

Guanine ribonucleotide biosynthesis, IMP => GDP,GTP (module M00050, partly present)
Step 1: IMP => Xanthosine 5'-phosphate. IMP + NAD+ + H2O <=> Xanthosine 5'-phosphate + NADH + H+ (R01130, EC 1.1.1.205). Catalysed by IMP dehydrogenase: BVU17_06800, BVU17_15690.
Step 2: Xanthosine 5'-phosphate => GMP. ATP + Xanthosine 5'-phosphate + Ammonia <=> AMP + Diphosphate + GMP (R01230, EC 6.3.5.2). Catalysed by GMP synthase (glutamine-hydrolysing): BVU17_00890, BVU17_03415, BVU17_10880, BVU17_15415. Alternatively: ATP + Xanthosine 5'-phosphate + L-Glutamine + H2O <=> AMP + Diphosphate + GMP + L-Glutamate (R01231, EC 6.3.5.2). Catalysed by GMP synthase (glutamine-hydrolysing): BVU17_00890, BVU17_03415, BVU17_10880, BVU17_15415.
Step 3: GMP <=> GDP. Reaction R00332. No gene is listed for this step.
Step 4: GDP <=> GTP. ATP + GDP <=> ADP + GTP (R00330, EC 2.7.4.6). Catalysed by nucleoside-diphosphate kinase: BVU17_04215.

Further reactions
- IMP => Inosine. IMP + H2O <=> Inosine + Orthophosphate (R01126, EC 3.1.3.5). Catalysed by 5'/3'-nucleotidase: BVU17_05505; 5'-nucleotidase / UDP-sugar diphosphatase: BVU17_07440.
- AMP => Adenosine. AMP + H2O <=> Adenosine + Orthophosphate (R00183, EC 3.1.3.5). Catalysed by 5'/3'-nucleotidase: BVU17_05505; 5'-nucleotidase / UDP-sugar diphosphatase: BVU17_07440.
- GMP => Guanosine. GMP + H2O <=> Guanosine + Orthophosphate (R01227, EC 3.1.3.5). Catalysed by 5'/3'-nucleotidase: BVU17_05505; 5'-nucleotidase / UDP-sugar diphosphatase: BVU17_07440.
- Guanosine <=> Guanine. Guanosine + Orthophosphate <=> Guanine + alpha-D-Ribose 1-phosphate (R02147, EC 2.4.2.15). Catalysed by guanosine phosphorylase: BVU17_03245.
- Adenine <=> AMP. AMP + Diphosphate <=> Adenine + 5-Phospho-alpha-D-ribose 1-diphosphate (R00190, EC 2.4.2.7). Catalysed by adenine phosphoribosyltransferase: BVU17_03625, BVU17_11755.
- dGMP => Deoxyguanosine. dGMP + H2O <=> Deoxyguanosine + Orthophosphate (R01968, EC 3.1.3.5). Catalysed by 5'/3'-nucleotidase: BVU17_05505; 5'-nucleotidase / UDP-sugar diphosphatase: BVU17_07440.
- Uracil => UMP. UMP + Diphosphate <=> Uracil + 5-Phospho-alpha-D-ribose 1-diphosphate (R00966, EC 2.4.2.9). Catalysed by uracil phosphoribosyltransferase: BVU17_14595.
- UMP => Uridine. UMP + H2O <=> Uridine + Orthophosphate (R00963, EC 3.1.3.5). Catalysed by 5'/3'-nucleotidase: BVU17_05505; 5'-nucleotidase / UDP-sugar diphosphatase: BVU17_07440.
- Uridine <=> Uracil. Uridine + Orthophosphate <=> Uracil + alpha-D-Ribose 1-phosphate (R01876, EC 2.4.2.3). Catalysed by uridine phosphorylase: BVU17_05775.
- CMP => Cytidine. CMP + H2O <=> Cytidine + Orthophosphate (R00511, EC 3.1.3.5). Catalysed by 5'/3'-nucleotidase: BVU17_05505; 5'-nucleotidase / UDP-sugar diphosphatase: BVU17_07440.
- CMP <=> CDP. ATP + CMP <=> ADP + CDP (R00512, EC 2.7.4.25). Catalysed by CMP/dCMP kinase: BVU17_02860.
- Cytidine => Uridine. Cytidine + H2O <=> Uridine + Ammonia (R01878, EC 3.5.4.5). Catalysed by cytidine deaminase: BVU17_05780.
- dUMP => dUDP. ATP + dUMP <=> ADP + dUDP (R02098, EC 2.7.4.9). Catalysed by dTMP kinase: BVU17_02600.
- dUMP => Deoxyuridine. dUMP + H2O <=> Deoxyuridine + Orthophosphate (R02102, EC 3.1.3.5). Catalysed by 5'/3'-nucleotidase: BVU17_05505; 5'-nucleotidase / UDP-sugar diphosphatase: BVU17_07440.
- dCMP => Deoxycytidine. dCMP + H2O <=> Deoxycytidine + Orthophosphate (R01664, EC 3.1.3.5). Catalysed by 5'/3'-nucleotidase: BVU17_05505; 5'-nucleotidase / UDP-sugar diphosphatase: BVU17_07440.
- dCMP <=> dCDP. ATP + dCMP <=> ADP + dCDP (R01665, EC 2.7.4.25). Catalysed by CMP/dCMP kinase: BVU17_02860.
- Deoxycytidine => Deoxyuridine. Deoxycytidine + H2O <=> Deoxyuridine + Ammonia (R02485, EC 3.5.4.5). Catalysed by cytidine deaminase: BVU17_05780.
- dCTP => dUTP. dCTP + H2O <=> dUTP + Ammonia (R02325, EC 3.5.4.13). Catalysed by dCTP deaminase: BVU17_11230.
- dTMP => Thymidine. dTMP + H2O <=> Thymidine + Orthophosphate (R01569, EC 3.1.3.5). Catalysed by 5'/3'-nucleotidase: BVU17_05505; 5'-nucleotidase / UDP-sugar diphosphatase: BVU17_07440.
- Xanthosine 5'-phosphate => Xanthosine. Xanthosine 5'-phosphate + H2O <=> Xanthosine + Orthophosphate (R02719, EC 3.1.3.5). Catalysed by 5'/3'-nucleotidase: BVU17_05505; 5'-nucleotidase / UDP-sugar diphosphatase: BVU17_07440.
- XTP => Xanthosine 5'-phosphate. XTP + H2O <=> Xanthosine 5'-phosphate + Diphosphate (R02720, EC 3.6.1.66). Catalysed by XTP/dITP diphosphohydrolase: BVU17_14210.
- dIDP <=> dITP. ATP + dIDP <=> ADP + dITP (R03530, EC 2.7.4.6). Catalysed by nucleoside-diphosphate kinase: BVU17_04215.
- dITP => 2'-Deoxyinosine 5'-phosphate. dITP + H2O <=> 2'-Deoxyinosine 5'-phosphate + Diphosphate (R03531, EC 3.6.1.66). Catalysed by XTP/dITP diphosphohydrolase: BVU17_14210.
- 2'-Deoxyinosine 5'-phosphate => Deoxyinosine. 2'-Deoxyinosine 5'-phosphate + H2O <=> Deoxyinosine + Orthophosphate (R12958, EC 3.1.3.5). Catalysed by 5'/3'-nucleotidase: BVU17_05505; 5'-nucleotidase / UDP-sugar diphosphatase: BVU17_07440.
- IDP <=> ITP. ATP + IDP <=> ADP + ITP (R00722, EC 2.7.4.6). Catalysed by nucleoside-diphosphate kinase: BVU17_04215.
- dAMP <=> dADP. ATP + dAMP <=> ADP + dADP (R01547, EC 2.7.4.3). Catalysed by adenylate kinase: BVU17_02870; adenylate kinase: BVU17_05425.
- dAMP => Deoxyadenosine. dAMP + H2O <=> Deoxyadenosine + Orthophosphate (R02088, EC 3.1.3.5). Catalysed by 5'/3'-nucleotidase: BVU17_05505; 5'-nucleotidase / UDP-sugar diphosphatase: BVU17_07440.

Modules complete in this genome
- Adenine ribonucleotide biosynthesis, IMP => ADP,ATP (M00049)
- Pyrimidine ribonucleotide biosynthesis, UMP => UDP/UTP,CDP/CTP (M00052)
